Lactobacillus paracasei strain RI-195 (Tjmoutinho/Lactobacillus): Atrazine degradation
Organism: Lacticaseibacillus paracasei
4 reactions and 2 genes.
The model file names no subsystems; reactions are grouped by the subsystem or pathway that their identifiers have in BiGG, VMH, KEGG or MetaCyc, so a group may be only a fragment of its pathway.

1. rxn04779, EC 3.5.4.-
   H2O + H+ + Cyromazine <=> NH3 + N-Cyclopropylammeline  (cytosol)
   Genes: 1597__SBML_DOTlSBML_DOT__peg_._96

2. rxn04780, EC 3.5.4.-
   H2O + H+ + N-Cyclopropylammeline <=> NH3 + N-Cyclopropylammelide  (cytosol)
   Genes: 1597__SBML_DOTlSBML_DOT__peg_._96

3. rxn04781, EC 3.5.4.-
   H2O + H+ + N-Cyclopropylammelide <=> Cyanuric acid + Cyclopropylamine  (cytosol)
   Genes: 1597__SBML_DOTlSBML_DOT__peg_._96

4. biuret amidohydrolase, EC 3.5.1.84
   H2O + Biuret <=> NH3 + Allophanate  (cytosol)
   Genes: 1597__SBML_DOTlSBML_DOT__peg_._1868

Genes: 1597__SBML_DOTlSBML_DOT__peg_._96, 1597__SBML_DOTlSBML_DOT__peg_._1868